Other in an organism or community that the file does not name
Subsystem of Model Exported from COBRA Toolbox (CarolinSchulte/bacteroid-metabolism), a genome-scale metabolic model of an organism or community that the file does not name. It holds 11 reactions and 16 genes.

- 2 H2O2 → 2 H2O + O2 in the cytosol_0. catalase (EC 1.11.1.6), encoded by RL_RS10495 or RL_RS34740. KatG detected in bacteroid proteome
- NAD + NADPH ⇌ NADH + NADP in the cytosol_0. NADPH-NAD-transhydrogenase (EC 1.6.1.1), encoded by (RL_RS21330 and RL_RS21325 and RL_RS21320) or RL_RS10725 or (RL_RS25375 and RL_RS25380).
- H+ + H2CO3 ⇌ H2O + CO2 in the cytosol_0. Carbonic acid hydro-lyase (EC 4.2.1.1), encoded by RL_RS24275. CynT detected in bacteroid proteome
- H2O + NAD + Acetaldehyde → NADH + Acetate + 2 H+ in the cytosol_0. Acetaldehyde:NAD+ oxidoreductase (EC 1.2.1.3), encoded by RL_RS28630. Gene essential for bacteroids according to Wheatley et al. 2020; RL_RS30640 and RL_RS30535 annotated with the same function, but not essential according to gene essentiality data
- ATP + Acetate + H+ → PPi + Acetyl adenylate in the cytosol_0. acetyl-CoA ligase - reaction 1 (EC 6.2.1.1), encoded by RL_RS27985 or RL_RS25385 or RL_RS04025. acsA3 4-fold up-regulated in bacteroids
- CoA + Acetyl adenylate ⇌ AMP + Acetyl-CoA + H+ in the cytosol_0. acetyl-CoA ligase - reaction 2 (EC 6.2.1.1), encoded by RL_RS27985 or RL_RS25385 or RL_RS04025. acsA3 4-fold up-regulated in bacteroids
- ATP + CoA + Acetate → PPi + AMP + Acetyl-CoA in the cytosol_0. acetyl-CoA synthetase (EC 6.2.1.1), encoded by RL_RS27985 or RL_RS25385 or RL_RS04025. acsA3 4-fold up-regulated in transcriptome
- H2O + (R)-S-Lactoylglutathione → GSH + H+ + D-Lactate in the cytosol_0. S-(2-Hydroxyacyl)glutathione hydrolase (EC 3.1.2.6), encoded by RL_RS22380. GloB detected in bacteroid proteome
- (R)-S-Lactoylglutathione ⇌ GSH + 2-Oxopropanal in the cytosol_0. S-lactoylglutathione-methylglyoxal lyase isomerizing (EC 4.4.1.5), encoded by RL_RS10915. Detected in bacteroid proteome
- 2 Cytochrome c3+ + D-Lactate ⇌ Pyruvate + 2 H+ + 2 Cytochrome c2+ in the cytosol_0. (R)-Lactate:ferricytochrome-c 2-oxidoreductase (EC 1.1.2.4), encoded by RL_RS04995. Gene essential for growth on minimal media according to Wheatley et al. 2017
- H2O + ATP → ADP + Phosphate + H+ in the cytosol_0. non-growth associated maintenance reaction (EC 3.6.1.15), no gene assigned.

Genes: RL_RS27985, RL_RS25385, RL_RS04025, RL_RS10495, RL_RS34740, RL_RS21330, RL_RS21325, RL_RS21320, RL_RS10725, RL_RS25375, RL_RS25380, RL_RS24275, RL_RS04995, RL_RS28630, RL_RS22380, RL_RS10915